# Cardiolipin Biosynthesis CL(18:1(9Z)/18:1(9Z)/22:6(4Z,7Z,10Z,13Z,16Z,19Z)/18:1(9Z)) (SMP0070987, PW072003)

Organism: Mus musculus
Category: Metabolic
Propagated by homology from PW029968

## Summary
Cardiolipin (CL) is an important component of the inner mitochondrial membrane where it constitutes about 20% of the total lipid composition. It is essential for the optimal function of numerous enzymes that are involved in mitochondrial energy metabolism (Wikipedia). Cardiolipin biosynthesis occurs mainly in the mitochondria, but there also exists an alternative synthesis route for CDP-diacylglycerol that takes place in the endoplasmic reticulum. This second route may supplement this pathway. All membrane-localized enzymes are coloured dark green in the image. First, dihydroxyacetone phosphate (or glycerone phosphate) from glycolysis is used by the cytosolic enzyme glycerol-3-phosphate dehydrogenase [NAD(+)] to synthesize sn-glycerol 3-phosphate. Second, the mitochondrial outer membrane enzyme glycerol-3-phosphate acyltransferase esterifies an acyl-group to the sn-1 position of sn-glycerol 3-phosphate to form 1-acyl-sn-glycerol 3-phosphate (lysophosphatidic acid or LPA). Third, the enzyme 1-acyl-sn-glycerol-3-phosphate acyltransferase converts LPA into phosphatidic acid (PA or 1,2-diacyl-sn-glycerol 3-phosphate) by esterifying an acyl-group to the sn-2 position of the glycerol backbone. PA is then transferred to the inner mitochondrial membrane to continue cardiolipin synthesis. Fourth, magnesium-dependent phosphatidate cytidylyltransferase catalyzes the conversion of PA into CDP-diacylglycerol. Fifth, CDP-diacylglycerol--glycerol-3-phosphate 3-phosphatidyltransferase synthesizes phosphatidylglycerophosphate (PGP). Sixth, phosphatidylglycerophosphatase and protein-tyrosine phosphatase dephosphorylates PGP to form phosphatidylglycerol (PG). Last, cardiolipin synthase catalyzes the synthesis of cardiolipin by transferring a phosphatidyl group from a second CDP-diacylglycerol to PG. It requires a divalent metal cation cofactor.

## Proteins
Glycerol-3-phosphate acyltransferase 1, mitochondrial (Gpam, Q61586); Phosphatidylglycerophosphatase and protein-tyrosine phosphatase 1 (Ptpmt1, Q66GT5); CDP-diacylglycerol--glycerol-3-phosphate 3-phosphatidyltransferase, mitochondrial (Pgs1, Q8BHF7); Phosphatidate cytidylyltransferase 2 (Cds2, Q99L43); 1-acyl-sn-glycerol-3-phosphate acyltransferase epsilon (Agpat5, Q9D1E8); Cardiolipin synthase (CMP-forming) (Crls1, Q80ZM8); Glycerol-3-phosphate dehydrogenase [NAD(+)], cytoplasmic (Gpd1, P13707)

## Metabolites
CDP-DG(18:1(9Z)/18:1(9Z)); CDP-DG(22:6(4Z,7Z,10Z,13Z,16Z,19Z)/18:1(9Z)); CL(18:1(9Z)/18:1(9Z)/22:6(4Z,7Z,10Z,13Z,16Z,19Z)/18:1(9Z)); Coenzyme A; Cytidine monophosphate; Cytidine triphosphate; Dihydroxyacetone phosphate; Glycerol 3-phosphate; Hydrogen Ion; LPA(18:1(9Z)/0:0); NAD; NADH; Oleoyl-CoA; PA(18:1(9Z)/18:1(9Z)); PG(18:1(9Z)/18:1(9Z)); PGP(18:1(9Z)/18:1(9Z)); Phosphate; Pyrophosphate; Water

## Reactions
1. NADH + Dihydroxyacetone phosphate + Hydrogen Ion => NAD + Glycerol 3-phosphate; catalyst: Glycerol-3-phosphate dehydrogenase [NAD(+)], cytoplasmic (Gpd1)
2. Oleoyl-CoA + Glycerol 3-phosphate => Coenzyme A + LPA(18:1(9Z)/0:0); catalyst: Glycerol-3-phosphate acyltransferase 1, mitochondrial (Gpam)
3. LPA(18:1(9Z)/0:0) + Oleoyl-CoA => Coenzyme A + PA(18:1(9Z)/18:1(9Z)); catalyst: 1-acyl-sn-glycerol-3-phosphate acyltransferase epsilon (Agpat5)
4. Transport: PA(18:1(9Z)/18:1(9Z)) [Mitochondrial Outer Membrane] => PA(18:1(9Z)/18:1(9Z)) [Mitochondrial Inner Membrane]
5. Cytidine triphosphate + PA(18:1(9Z)/18:1(9Z)) => CDP-DG(18:1(9Z)/18:1(9Z)) + Pyrophosphate; catalyst: Phosphatidate cytidylyltransferase 2 (Cds2); EC 2.7.7.41
6. CDP-DG(18:1(9Z)/18:1(9Z)) + Glycerol 3-phosphate => Cytidine monophosphate + PGP(18:1(9Z)/18:1(9Z)); catalyst: CDP-diacylglycerol--glycerol-3-phosphate 3-phosphatidyltransferase, mitochondrial (Pgs1); EC 2.7.8.5
7. Water + PGP(18:1(9Z)/18:1(9Z)) => PG(18:1(9Z)/18:1(9Z)) + Phosphate; catalyst: Phosphatidylglycerophosphatase and protein-tyrosine phosphatase 1 (Ptpmt1)
8. CDP-DG(22:6(4Z,7Z,10Z,13Z,16Z,19Z)/18:1(9Z)) + PG(18:1(9Z)/18:1(9Z)) => Cytidine monophosphate + CL(18:1(9Z)/18:1(9Z)/22:6(4Z,7Z,10Z,13Z,16Z,19Z)/18:1(9Z)); catalyst: Cardiolipin synthase (CMP-forming) (Crls1)

## Linked pathways
Glycolysis via Dihydroxyacetone phosphate

## References
PMID 22409430